Pathway: Valine, leucine and isoleucine biosynthesis - Corynebacterium ulcerans 210932
KEGG pathway cun00290
Organism: Corynebacterium ulcerans 210932 (Prokaryotes > Bacteria > Actinomycetota > Corynebacterium)
The steps and any description are KEGG's general ones. This genome's genes are matched to them by orthology.
Class: Metabolism > Amino acid metabolism

Valine/isoleucine biosynthesis, pyruvate => valine / 2-oxobutanoate => isoleucine (module M00019, complete in this genome):
(1) Pyruvate => (S)-2-Acetolactate. (S)-2-Acetolactate + CO2 <=> 2 Pyruvate (R00226, EC 2.2.1.6). Catalysed by acetolactate synthase I/II/III large subunit: ilvB (Cul210932_0981); acetolactate synthase I/III small subunit: ilvN (Cul210932_0982).
(2) (S)-2-Acetolactate <=> 3-Hydroxy-3-methyl-2-oxobutanoic acid (R05071, EC 1.1.1.86). Catalysed by ketol-acid reductoisomerase: ilvC (Cul210932_0983).
(3) 3-Hydroxy-3-methyl-2-oxobutanoic acid <=> (R)-2,3-Dihydroxy-3-methylbutanoate. (R)-2,3-Dihydroxy-3-methylbutanoate + NADP+ <=> 3-Hydroxy-3-methyl-2-oxobutanoic acid + NADPH + H+ (R04440, EC 1.1.1.86). Catalysed by ketol-acid reductoisomerase: ilvC.
  Alternative to steps 2-3: (S)-2-Acetolactate => (R)-2,3-Dihydroxy-3-methylbutanoate. (R)-2,3-Dihydroxy-3-methylbutanoate + NADP+ <=> (S)-2-Acetolactate + NADPH + H+ (R04439, EC 1.1.1.86). Catalysed by ketol-acid reductoisomerase: ilvC.
(4) (R)-2,3-Dihydroxy-3-methylbutanoate => 3-Methyl-2-oxobutanoic acid. (R)-2,3-Dihydroxy-3-methylbutanoate <=> 3-Methyl-2-oxobutanoic acid + H2O (R04441, EC 4.2.1.9). Catalysed by dihydroxy-acid dehydratase: ilvD (Cul210932_0978).
(5) 3-Methyl-2-oxobutanoic acid => L-Valine. L-Valine + 2-Oxoglutarate <=> 3-Methyl-2-oxobutanoic acid + L-Glutamate (R01214, EC 2.6.1.42). Catalysed by branched-chain amino acid aminotransferase: ilvE (Cul210932_1621).
(6) New starting compound: 2-Oxobutanoate => (S)-2-Aceto-2-hydroxybutanoate. Pyruvate + 2-Oxobutanoate <=> (S)-2-Aceto-2-hydroxybutanoate + CO2 (R08648, EC 2.2.1.6). Catalysed by acetolactate synthase I/II/III large subunit: ilvB; acetolactate synthase I/III small subunit: ilvN.
(7) (S)-2-Aceto-2-hydroxybutanoate <=> (R)-3-Hydroxy-3-methyl-2-oxopentanoate (R05069, EC 1.1.1.86). Catalysed by ketol-acid reductoisomerase: ilvC.
(8) (R)-3-Hydroxy-3-methyl-2-oxopentanoate <=> (R)-2,3-Dihydroxy-3-methylpentanoate. (R)-2,3-Dihydroxy-3-methylpentanoate + NADP+ <=> (R)-3-Hydroxy-3-methyl-2-oxopentanoate + NADPH + H+ (R05068, EC 1.1.1.86). Catalysed by ketol-acid reductoisomerase: ilvC.
(9) (R)-2,3-Dihydroxy-3-methylpentanoate => (S)-3-Methyl-2-oxopentanoic acid. (R)-2,3-Dihydroxy-3-methylpentanoate <=> (S)-3-Methyl-2-oxopentanoic acid + H2O (R05070, EC 4.2.1.9). Catalysed by dihydroxy-acid dehydratase: ilvD.
(10) (S)-3-Methyl-2-oxopentanoic acid => L-Isoleucine. L-Isoleucine + 2-Oxoglutarate <=> (S)-3-Methyl-2-oxopentanoic acid + L-Glutamate (R02199, EC 2.6.1.42). Catalysed by branched-chain amino acid aminotransferase: ilvE.

Leucine biosynthesis, 2-oxoisovalerate => 2-oxoisocaproate (module M00432, complete in this genome):
(1) 3-Methyl-2-oxobutanoic acid + Acetyl-CoA => alpha-Isopropylmalate. alpha-Isopropylmalate + CoA <=> Acetyl-CoA + 3-Methyl-2-oxobutanoic acid + H2O (R01213, EC 2.3.3.13). Catalysed by 2-isopropylmalate synthase: leuA (Cul210932_0223).
(2) alpha-Isopropylmalate <=> (2R,3S)-3-Isopropylmalate. alpha-Isopropylmalate <=> 2-Isopropylmaleate + H2O (R03968, EC 4.2.1.33). Catalysed by 3-isopropylmalate/(R)-2-methylmalate dehydratase large subunit: leuC (Cul210932_1013); 3-isopropylmalate/(R)-2-methylmalate dehydratase small subunit: leuD (Cul210932_1014). Then: (2R,3S)-3-Isopropylmalate <=> 2-Isopropylmaleate + H2O (R04001, EC 4.2.1.33). Catalysed by 3-isopropylmalate/(R)-2-methylmalate dehydratase large subunit: leuC; 3-isopropylmalate/(R)-2-methylmalate dehydratase small subunit: leuD.
(3) (2R,3S)-3-Isopropylmalate => 4-Methyl-2-oxopentanoate. (2R,3S)-3-Isopropylmalate + NAD+ <=> (2S)-2-Isopropyl-3-oxosuccinate + NADH + H+ (R04426, EC 1.1.1.85). Catalysed by 3-isopropylmalate dehydrogenase: leuB (Cul210932_0989). Then: 4-Methyl-2-oxopentanoate + CO2 <=> (2S)-2-Isopropyl-3-oxosuccinate (R01652). Non-enzymatic.

Isoleucine biosynthesis, pyruvate => 2-oxobutanoate (module M00535, partly present):
(1) Pyruvate => (R)-2-Methylmalate. Reaction R07399. No gene is listed for this step.
(2) (R)-2-Methylmalate => 2-Methylmaleate. (R)-2-Methylmalate <=> 2-Methylmaleate + H2O (R03896, EC 4.2.1.35). Catalysed by 3-isopropylmalate/(R)-2-methylmalate dehydratase large subunit: leuC; 3-isopropylmalate/(R)-2-methylmalate dehydratase small subunit: leuD.
(3) 2-Methylmaleate => D-erythro-3-Methylmalate. 2-Methylmaleate + H2O <=> D-erythro-3-Methylmalate (R03898, EC 4.2.1.35). Catalysed by 3-isopropylmalate/(R)-2-methylmalate dehydratase large subunit: leuC; 3-isopropylmalate/(R)-2-methylmalate dehydratase small subunit: leuD.
(4) D-erythro-3-Methylmalate => 2-Oxobutanoate. 2-Oxobutanoate + CO2 + NADH + H+ <=> D-erythro-3-Methylmalate + NAD+ (R00994, EC 1.1.1.85). Catalysed by 3-isopropylmalate dehydrogenase: leuB.

Further reactions:
  L-Threonine => 2-Oxobutanoate. L-Threonine <=> 2-Oxobutanoate + Ammonia (R00996, EC 4.3.1.19). Catalysed by threonine dehydratase: ilvA (Cul210932_1563).
  3-Methyl-2-oxobutanoic acid <=> L-Valine. L-Valine + Pyruvate <=> 3-Methyl-2-oxobutanoic acid + L-Alanine (R01215, EC 2.6.1.66). Catalysed by alanine-synthesizing transaminase: aspC (Cul210932_2136).
  L-Leucine <=> 4-Methyl-2-oxopentanoate. L-Leucine + 2-Oxoglutarate <=> 4-Methyl-2-oxopentanoate + L-Glutamate (R01090, EC 2.6.1.42). Catalysed by branched-chain amino acid aminotransferase: ilvE.

Modules complete in this genome:
  Valine/isoleucine biosynthesis, pyruvate => valine / 2-oxobutanoate => isoleucine (M00019)
  Isoleucine biosynthesis, threonine => 2-oxobutanoate => isoleucine (M00570)
  Leucine biosynthesis, 2-oxoisovalerate => 2-oxoisocaproate (M00432)
